KBase model GCF_000311765.1: Carotenoid biosynthesis
Organism: Gluconobacter oxydans H24
3 reactions and 2 genes.
The model file names no subsystems; reactions are grouped by the subsystem or pathway that their identifiers have in BiGG, VMH, KEGG or MetaCyc, so a group may be only a fragment of its pathway.

1. Geranylgeranyl-diphosphate:geranylgeranyl-diphosphate geranylgeranyltransferase, EC 2.5.1.32, 2.5.1.99
   2 Geranylgeranyl diphosphate → PPi + H+ + Prephytoene diphosphate  (cytosol)
   Genes: B932_RS12850 and B932_RS12870
   KEGG R02065

2. prephytoene diphosphate:geranylgeranyl-diphosphate geranylgeranyltransferase, EC 2.5.1.32
   Prephytoene diphosphate → PPi + H+ + 15-cis-Phytoene  (cytosol)
   Genes: B932_RS12850 and B932_RS12870
   KEGG R04218

3. prephytoene diphosphate:geranylgeranyl-diphosphate geranylgeranyltransferase, EC 2.5.1.32
   Prephytoene diphosphate → PPi + H+ + Phytoene  (cytosol)
   Genes: B932_RS12850 and B932_RS12870
   KEGG R07270